AGORA2 Lactobacillus paracasei subsp paracasei Lpp122: Nucleotide salvage pathway
Organism: Lactobacillus paracasei subsp paracasei Lpp122
4 reactions and 6 genes.
Reactions are grouped by the subsystem they have in other AGORA2 strains.

- Adenine + 5-Phospho-alpha-D-ribose 1-diphosphate => AMP + Diphosphate in the cytoplasm. Adenine Phosphoribosyltransferase (EC 2.4.2.7, 2.4.2.8), encoded by WP_003565731.1 or LPP122_RS01150.
- Guanine + 5-Phospho-alpha-D-ribose 1-diphosphate => GMP + Diphosphate in the cytoplasm. Guanine Phosphoribosyltransferase (EC 2.4.2.22, 2.4.2.7, 2.4.2.8), encoded by LPP122_RS10705.
- Hypoxanthine + 5-Phospho-alpha-D-ribose 1-diphosphate => IMP + Diphosphate in the cytoplasm. Hypoxanthine Phosphoribosyltransferase (Hypoxanthine) (EC 2.4.2.8), encoded by LPP122_RS10705.
- 5-Phospho-alpha-D-ribose 1-diphosphate + uracil => Diphosphate + UMP in the cytoplasm. uracil phosphoribosyltransferase (EC 2.4.2.9), encoded by LPP122_RS11945 and (WP_003564957.1 or LPP122_RS11945 or LPP122_RS05440).

Genes: WP_003565731.1, LPP122_RS01150, LPP122_RS10705, LPP122_RS11945, WP_003564957.1, LPP122_RS05440